Cardiolipin Biosynthesis CL(10:0/i-12:0/13:0/i-22:0) (SMP0180158)

Organism: Homo sapiens
Category: Metabolite Pathway / Metabolic

Reactions among these elements
1. Dihydroxyacetone phosphate + NADH => Glycerol 3-phosphate + NAD; catalyst: Glycerol-3-phosphate dehydrogenase [NAD(+)], cytoplasmic (GPD1)
2. Decanoyl-CoA + Glycerol 3-phosphate => Coenzyme A + LysoPA(10:0/0:0); catalyst: Glycerol-3-phosphate acyltransferase (GPAM), glycerol-3-phosphate acyltransferase
3. LysoPA(10:0/0:0) + Isododecanoyl-CoA => Coenzyme A + PA(10:0/i-12:0); catalyst: 1-Acyl-sn-glycerol-3-phosphate acyltransferase epsilon

Proteins
Glycerol-3-phosphate dehydrogenase [NAD(+)], cytoplasmic (GPD1, P21695); 1-Acyl-sn-glycerol-3-phosphate acyltransferase epsilon (AGPAT5, Q9NUQ2); Phosphatidate cytidylyltransferase 2 (CDS2, O95674); CDP-diacylglycerol--glycerol-3-phosphate 3-phosphatidyltransferase, mitochondrial (PGS1, Q32NB8); Phosphatidylglycerophosphatase and protein-tyrosine phosphatase 1 (PTPMT1, Q8WUK0); Cardiolipin synthase (CRLS1, Q9UJA2); Glycerol-3-phosphate acyltransferase

Genes in the diagram
GPAM

Metabolites
Coenzyme A; Cytidine monophosphate; Cytidine triphosphate; Decanoyl-CoA; Dihydroxyacetone phosphate; Glycerol 3-phosphate; Hydrogen Ion; Isododecanoyl-CoA; LysoPA(10:0/0:0); NAD; NADH; PA(10:0/i-12:0); PG(16:0/16:0); Phosphate; Pyrophosphate; Water

Description
Cardiolipin (CL) is an important component of the inner mitochondrial membrane where it constitutes about 20% of the total lipid composition. It is essential for the optimal function of numerous enzymes that are involved in mitochondrial energy metabolism (Wikipedia). Cardiolipin biosynthesis occurs mainly in the mitochondria, but there also exists an alternative synthesis route for CDP-diacylglycerol that takes place in the endoplasmic reticulum. This second route may supplement this pathway. All membrane-localized enzymes are coloured dark green in the image. First, dihydroxyacetone phosphate (or glycerone phosphate) from glycolysis is used by the cytosolic enzyme glycerol-3-phosphate dehydrogenase [NAD(+)] to synthesize sn-glycerol 3-phosphate. Second, the mitochondrial outer membrane enzyme glycerol-3-phosphate acyltransferase esterifies an acyl-group to the sn-1 position of sn-glycerol 3-phosphate to form 1-acyl-sn-glycerol 3-phosphate (lysophosphatidic acid or LPA). Third, the enzyme 1-acyl-sn-glycerol-3-phosphate acyltransferase converts LPA into phosphatidic acid (PA or 1,2-diacyl-sn-glycerol 3-phosphate) by esterifying an acyl-group to the sn-2 position of the glycerol backbone. PA is then transferred to the inner mitochondrial membrane to continue cardiolipin synthesis. Fourth, magnesium-dependent phosphatidate cytidylyltransferase catalyzes the conversion of PA into CDP-diacylglycerol. Fifth, CDP-diacylglycerol--glycerol-3-phosphate 3-phosphatidyltransferase synthesizes phosphatidylglycerophosphate (PGP). Sixth, phosphatidylglycerophosphatase and protein-tyrosine phosphatase dephosphorylates PGP to form phosphatidylglycerol (PG). Last, cardiolipin synthase catalyzes the synthesis of cardiolipin by transferring a phosphatidyl group from a second CDP-diacylglycerol to PG. It requires a divalent metal cation cofactor.

References
PMID 16678169, PMID 21173190, PMID 22409430, PMID 16460752, PMID 24549054, PMID 7772607, PMID 14702039, PMID 17974005